# Biosynthesis of nucleotide sugars - Streptomyces vinaceus
KEGG pathway svn01250
Organism: Streptomyces vinaceus (Prokaryotes > Bacteria > Actinomycetota > Streptomyces)
Projected from a reference pathway through KEGG orthologs, so not all of it need apply to this organism.
Class: Pathway map

UDP-MurNAc biosynthesis, Fru-6P => UDP-MurNAc (module M00995, complete in this genome)
Step 1: D-Fructose 6-phosphate => D-Glucosamine 6-phosphate. L-Glutamine + D-Fructose 6-phosphate <=> L-Glutamate + D-Glucosamine 6-phosphate (R00768, EC 2.6.1.16). Catalysed by glutamine---fructose-6-phosphate transaminase (isomerizing): glmS (CP980_13675), glmS (CP980_21525).
Step 2: D-Glucosamine 6-phosphate => alpha-D-Glucosamine 1-phosphate. alpha-D-Glucosamine 1-phosphate <=> D-Glucosamine 6-phosphate (R02060, EC 5.4.2.10). Catalysed by phosphoglucosamine mutase: CP980_13695.
Step 3: alpha-D-Glucosamine 1-phosphate => N-Acetyl-alpha-D-glucosamine 1-phosphate. Acetyl-CoA + alpha-D-Glucosamine 1-phosphate <=> CoA + N-Acetyl-alpha-D-glucosamine 1-phosphate (R05332, EC 2.3.1.157). Catalysed by bifunctional UDP-N-acetylglucosamine pyrophosphorylase / glucosamine-1-phosphate N-acetyltransferase: glmU (CP980_20135).
Step 4: N-Acetyl-alpha-D-glucosamine 1-phosphate => UDP-N-acetyl-alpha-D-glucosamine. UTP + N-Acetyl-alpha-D-glucosamine 1-phosphate <=> Diphosphate + UDP-N-acetyl-alpha-D-glucosamine (R00416, EC 2.7.7.23). Catalysed by bifunctional UDP-N-acetylglucosamine pyrophosphorylase / glucosamine-1-phosphate N-acetyltransferase: glmU.
Step 5: UDP-N-acetyl-alpha-D-glucosamine => UDP-N-acetyl-3-(1-carboxyvinyl)-D-glucosamine. Phosphoenolpyruvate + UDP-N-acetyl-alpha-D-glucosamine <=> UDP-N-acetyl-3-(1-carboxyvinyl)-D-glucosamine + Orthophosphate (R00660, EC 2.5.1.7). Catalysed by UDP-N-acetylglucosamine 1-carboxyvinyltransferase: CP980_07790, murA (CP980_20860).
Step 6: UDP-N-acetyl-3-(1-carboxyvinyl)-D-glucosamine => UDP-N-acetylmuramate. UDP-N-acetylmuramate + NAD+ <=> UDP-N-acetyl-3-(1-carboxyvinyl)-D-glucosamine + NADH + H+ (R03191, EC 1.3.1.98). Catalysed by UDP-N-acetylmuramate dehydrogenase: CP980_14035. Alternatively: UDP-N-acetylmuramate + NADP+ <=> UDP-N-acetyl-3-(1-carboxyvinyl)-D-glucosamine + NADPH + H+ (R03192, EC 1.3.1.98). Catalysed by UDP-N-acetylmuramate dehydrogenase: CP980_14035.

UDP-Glc biosynthesis, Glc => UDP-Glc (module M00549, complete in this genome)
Step 1: alpha-D-Glucose => alpha-D-Glucose 6-phosphate. ATP + alpha-D-Glucose <=> ADP + alpha-D-Glucose 6-phosphate (R01786, EC 2.7.1.2). Catalysed by glucokinase: CP980_08690, CP980_18640, CP980_24205. Alternatively: Polyphosphate + alpha-D-Glucose <=> Polyphosphate + alpha-D-Glucose 6-phosphate (R02189, EC 2.7.1.63). Catalysed by polyphosphate glucokinase: CP980_12270.
Step 2: alpha-D-Glucose 6-phosphate => D-Glucose 1-phosphate. D-Glucose 1-phosphate <=> alpha-D-Glucose 6-phosphate (R00959, EC 5.4.2.2). Catalysed by phosphoglucomutase: CP980_02155.
Step 3: D-Glucose 1-phosphate => UDP-glucose. UTP + D-Glucose 1-phosphate <=> Diphosphate + UDP-glucose (R00289, EC 2.7.7.9). Catalysed by UTP--glucose-1-phosphate uridylyltransferase: galU (CP980_19890).

dTDP-L-Rha biosynthesis, Glc-1P => dTDP-L-Rha (module M00793, complete in this genome)
Step 1: D-Glucose 1-phosphate => dTDP-glucose. dTTP + D-Glucose 1-phosphate <=> Diphosphate + dTDP-glucose (R02328, EC 2.7.7.24). Catalysed by glucose-1-phosphate thymidylyltransferase: rfbA (CP980_08080), rfbA (CP980_13925).
Step 2: dTDP-glucose => dTDP-4-oxo-6-deoxy-D-glucose. dTDP-glucose <=> dTDP-4-oxo-6-deoxy-D-glucose + H2O (R06513, EC 4.2.1.46). Catalysed by dTDP-glucose 4,6-dehydratase: rfbB (CP980_13920).
Step 3: dTDP-4-oxo-6-deoxy-D-glucose <=> dTDP-4-dehydro-beta-L-rhamnose (R06514, EC 5.1.3.13). Catalysed by dTDP-4-dehydrorhamnose 3,5-epimerase: rfbC (CP980_13930).
Step 4: dTDP-4-dehydro-beta-L-rhamnose => dTDP-L-rhamnose. dTDP-L-rhamnose + NADP+ <=> dTDP-4-dehydro-beta-L-rhamnose + NADPH + H+ (R02777, EC 1.1.1.133). Catalysed by dTDP-4-dehydrorhamnose reductase: rfbD (CP980_13915).

GDP-Man biosynthesis, Fru-6P => GDP-Man (module M01000, complete in this genome)
Step 1: D-Fructose 6-phosphate <=> D-Mannose 6-phosphate. D-Mannose 6-phosphate <=> D-Fructose 6-phosphate (R00772, EC 5.3.1.8). Catalysed by mannose-6-phosphate isomerase: manA (CP980_20570).
Step 2: D-Mannose 6-phosphate <=> D-Mannose 1-phosphate (R01818, EC 5.4.2.8). Catalysed by phosphomannomutase: CP980_12905, CP980_20555; mannose-1-phosphate guanylyltransferase / phosphomannomutase: CP980_28055.
Step 3: D-Mannose 1-phosphate => GDP-mannose. GTP + D-Mannose 1-phosphate <=> Diphosphate + GDP-mannose (R00885, EC 2.7.7.13). Catalysed by mannose-1-phosphate guanylyltransferase: CP980_20495; mannose-1-phosphate guanylyltransferase / phosphomannomutase: CP980_28055.

UDP-Gal biosynthesis, Gal => UDP-Gal (module M00554, complete in this genome)
Step 1: alpha-D-Galactose => alpha-D-Galactose 1-phosphate. ATP + alpha-D-Galactose <=> ADP + alpha-D-Galactose 1-phosphate (R01092, EC 2.7.1.6). Catalysed by galactokinase: galK (CP980_00855), CP980_02770, galK (CP980_03805).
Step 2: alpha-D-Galactose 1-phosphate => UDP-alpha-D-galactose. UDP-glucose + alpha-D-Galactose 1-phosphate <=> D-Glucose 1-phosphate + UDP-alpha-D-galactose (R00955, EC 2.7.7.12). Catalysed by UDPglucose--hexose-1-phosphate uridylyltransferase: galT (CP980_00860), galT (CP980_03810).

GDP-L-Fuc biosynthesis, GDP-Man => GDP-L-Fuc (module M01016, complete in this genome)
Step 1: GDP-mannose => GDP-4-dehydro-6-deoxy-D-mannose. GDP-mannose <=> GDP-4-dehydro-6-deoxy-D-mannose + H2O (R00888, EC 4.2.1.47). Catalysed by GDPmannose 4,6-dehydratase: gmd (CP980_10300).
Step 2: GDP-4-dehydro-6-deoxy-D-mannose => GDP-L-fucose. GDP-L-fucose + NADP+ <=> GDP-4-dehydro-6-deoxy-D-mannose + NADPH + H+ (R05692, EC 1.1.1.271). Catalysed by GDP-L-fucose synthase: CP980_10305.

UDP-ManNAc3NAcA biosynthesis, UDP-GlcNAc => UDP-ManNAc3NAcA (module M01035, partly present)
Step 1: UDP-N-acetyl-alpha-D-glucosamine => UDP-N-acetyl-2-amino-2-deoxy-D-glucuronate. UDP-N-acetyl-alpha-D-glucosamine + 2 NAD+ + H2O <=> UDP-N-acetyl-2-amino-2-deoxy-D-glucuronate + 2 NADH + 2 H+ (R00421, EC 1.1.1.136). Catalysed by UDP-N-acetyl-D-glucosamine dehydrogenase: CP980_13495, CP980_31210.
Step 2: UDP-N-acetyl-2-amino-2-deoxy-D-glucuronate => UDP-2-acetamido-2-deoxy-alpha-D-ribo-hex-3-uluronate. UDP-N-acetyl-2-amino-2-deoxy-D-glucuronate + NAD+ <=> UDP-2-acetamido-2-deoxy-alpha-D-ribo-hex-3-uluronate + NADH + H+ (R10140, EC 1.1.1.335). Catalysed by UDP-N-acetyl-2-amino-2-deoxyglucuronate dehydrogenase: CP980_33425.
Step 3: UDP-2-acetamido-2-deoxy-alpha-D-ribo-hex-3-uluronate => UDP-2-acetamido-3-amino-2,3-dideoxy-alpha-D-glucuronate. Reaction R10141. No gene is listed for this step.
Step 4: UDP-2-acetamido-3-amino-2,3-dideoxy-alpha-D-glucuronate => UDP-2,3-diacetamido-2,3-dideoxy-alpha-D-glucuronate. Acetyl-CoA + UDP-2-acetamido-3-amino-2,3-dideoxy-alpha-D-glucuronate <=> CoA + UDP-2,3-diacetamido-2,3-dideoxy-alpha-D-glucuronate (R10100, EC 2.3.1.201). Catalysed by UDP-2-acetamido-3-amino-2,3-dideoxy-glucuronate N-acetyltransferase: CP980_31225.
Step 5: UDP-2,3-diacetamido-2,3-dideoxy-alpha-D-glucuronate => UDP-2,3-diacetamido-2,3-dideoxy-alpha-D-mannuronate. Reaction R09600. No gene is listed for this step.

Further reactions
- N-Acetyl-D-mannosamine 6-phosphate => N-Acetylneuraminate 9-phosphate. N-Acetylneuraminate 9-phosphate + Orthophosphate <=> N-Acetyl-D-mannosamine 6-phosphate + Phosphoenolpyruvate + H2O (R04435, EC 2.5.1.56). Catalysed by N-acetylneuraminate synthase: CP980_13090.
- 1,6-Anhydro-N-acetyl-beta-muramate => N-Acetylmuramic acid 6-phosphate. ATP + 1,6-Anhydro-N-acetyl-beta-muramate + H2O <=> ADP + N-Acetylmuramic acid 6-phosphate (R12755, EC 2.7.1.170). Catalysed by anhydro-N-acetylmuramic acid kinase: CP980_02140.
- N-Acetyl-D-mannosamine => N-Acetylneuraminate. N-Acetylneuraminate + Orthophosphate <=> N-Acetyl-D-mannosamine + Phosphoenolpyruvate + H2O (R01804, EC 2.5.1.56). Catalysed by N-acetylneuraminate synthase: CP980_13090.
- UDP-glucose => UDP-glucuronate. UDP-glucose + H2O + 2 NAD+ <=> UDP-glucuronate + 2 NADH + 2 H+ (R00286, EC 1.1.1.22). Catalysed by UDPglucose 6-dehydrogenase: CP980_09365, CP980_20450.
- UDP-N-acetyl-alpha-D-glucosamine <=> UDP-N-acetyl-D-mannosamine (R00420, EC 5.1.3.14). Catalysed by UDP-N-acetylglucosamine 2-epimerase (non-hydrolysing): CP980_31205.
- UDP-glucose <=> UDP-alpha-D-galactose (R00291, EC 5.1.3.2). Catalysed by UDP-glucose 4-epimerase: CP980_15045, galE (CP980_20085), galE (CP980_22300), CP980_31135.
- dTDP-6-deoxy-beta-L-talose <=> dTDP-L-rhamnose (R10279, EC 5.1.3.25). Catalysed by dTDP-L-rhamnose 4-epimerase: CP980_01995.
- alpha-D-Glucose 6-phosphate <=> D-Fructose 6-phosphate (R13199, EC 5.3.1.9). Catalysed by glucose-6-phosphate isomerase: CP980_25270.
- D-Fructose => D-Fructose 6-phosphate. ATP + D-Fructose <=> ADP + D-Fructose 6-phosphate (R00760, EC 2.7.1.4). Catalysed by fructokinase: CP980_25195.

Modules complete in this genome
- UDP-Glc biosynthesis, Glc => UDP-Glc (M00549)
- UDP-Gal biosynthesis, Gal => UDP-Gal (M00554)
- dTDP-L-Rha biosynthesis, Glc-1P => dTDP-L-Rha (M00793)
- UDP-GlcNAc biosynthesis, prokaryotes, Fru-6P => UDP-GlcNAc (M00909)
- UDP-MurNAc biosynthesis, Fru-6P => UDP-MurNAc (M00995)
- GDP-L-Fuc biosynthesis, GDP-Man => GDP-L-Fuc (M01016)
- GDP-Man biosynthesis, Fru-6P => GDP-Man (M01000)
